One subsystem of SRR9205791.asm1 (Gibbons-Lab/2021_microbiome_course_data), a genome-scale metabolic model of an organism or community that the file does not name: 8 reactions and 16 genes.
The model file names no subsystems; reactions are grouped by the subsystem or pathway that their identifiers have in BiGG, VMH, KEGG or MetaCyc, so a group may be only a fragment of its pathway.

1. Glutaminase, EC 1.4.1.13, 1.4.7.1, 3.5.1.2, 3.5.1.38, 4.3.3.6, 6.3.4.2, 6.3.5.2, 6.3.5.4, 6.3.5.5
   L-Glutamine + H2O => L-Glutamate + Ammonium  (periplasm)
   Genes: k141_22_41 or k141_39_6

2. Glutamine synthetase, EC 6.3.1.2
   ATP + L-Glutamate + Ammonium => ADP + L-Glutamine + H+ + Phosphate  (cytosol)
   Genes: k141_117_27

3. Glutaminase, EC 1.4.1.13, 1.4.7.1, 3.5.1.2, 3.5.1.38, 4.3.3.6, 6.3.4.2, 6.3.5.2, 6.3.5.4, 6.3.5.5
   L-Glutamine + H2O => L-Glutamate + Ammonium  (cytosol)
   Genes: k141_112_149 or k141_22_47 or k141_27_9 or k141_39_6 or k141_41_56 or k141_43_21 or k141_43_22 or k141_84_20

4. Glutamate Decarboxylase, EC 4.1.1.15
   L-Glutamate + H+ => 4-Aminobutanoate + CO2  (cytosol)
   Genes: k141_41_55 or k141_95_20

5. Glutamate dehydrogenase  NAD, EC 1.4.1.2, 1.4.1.3, 1.4.1.4
   L-Glutamate + H2O + NAD+ <=> 2-Oxoglutarate + H+ + NADH + Ammonium  (cytosol)
   Genes: k141_35_100

6. Glutamate dehydrogenase (NADP), EC 1.4.1.13, 1.4.1.3, 1.4.1.4
   L-Glutamate + H2O + NADP+ <=> 2-Oxoglutarate + H+ + NADPH + Ammonium  (cytosol)
   Genes: k141_35_100 or (k141_112_149 and k141_43_18)

7. Glutamate synthase  NADH2, EC 1.4.1.14
   2-Oxoglutarate + L-Glutamine + H+ + NADH => 2 L-Glutamate + NAD+  (cytosol)
   Genes: k141_112_149 or k141_16_135 or k141_43_18 or (k141_43_17 and k141_43_18)

8. Glutamate synthase (NADPH), EC 1.4.1.13
   2-Oxoglutarate + L-Glutamine + H+ + NADPH => 2 L-Glutamate + NADP+  (cytosol)
   Genes: k141_112_149 or k141_16_135 or k141_43_18 or (k141_112_149 and k141_43_18) or (k141_43_17 and k141_43_18)

Genes: k141_117_27, k141_41_55, k141_95_20, k141_35_100, k141_112_149, k141_43_18, k141_22_47, k141_27_9, k141_39_6, k141_41_56, k141_43_21, k141_43_22, k141_84_20, k141_22_41, k141_16_135, k141_43_17

Subsystem: Glutamate metabolism